Metabolic pathways - Stenella coeruleoalba (striped dolphin) (part 2 of 7)
KEGG pathway scoo01100
Organism: Stenella coeruleoalba (striped dolphin)
Derived from the reference map by orthology, which does not show that the pathway is active here.
Only part of this genome's gene assignments is listed here.

## beta-Oxidation, peroxisome, tri/dihydroxycholestanoyl-CoA => choloyl/chenodeoxycholoyl-CoA (module M00862, complete in this genome)
(5) New starting compound: (25S)-3alpha,7alpha-Dihydroxy-5beta-cholestanoyl-CoA <=> (24E)-3alpha,7alpha-Dihydroxy-5beta-cholest-24-enoyl-CoA. (25S)-3alpha,7alpha-Dihydroxy-5beta-cholestanoyl-CoA + Acceptor <=> (24E)-3alpha,7alpha-Dihydroxy-5beta-cholest-24-enoyl-CoA + Reduced acceptor (R08740, EC 1.17.99.3). Catalysed by 3alpha,7alpha,12alpha-trihydroxy-5beta-cholestanoyl-CoA 24-hydroxylase: ACOX2.
(6) (24E)-3alpha,7alpha-Dihydroxy-5beta-cholest-24-enoyl-CoA <=> (24R,25R)-3alpha,7alpha,24-Trihydroxy-5beta-cholestanoyl-CoA. Reaction R04809.
(7) (24R,25R)-3alpha,7alpha,24-Trihydroxy-5beta-cholestanoyl-CoA <=> 3alpha,7alpha-Dihydroxy-5beta-24-oxocholestanoyl-CoA. Reaction R04810.
(8) 3alpha,7alpha-Dihydroxy-5beta-24-oxocholestanoyl-CoA <=> Chenodeoxycholoyl-CoA. Propanoyl-CoA + Chenodeoxycholoyl-CoA <=> CoA + 3alpha,7alpha-Dihydroxy-5beta-24-oxocholestanoyl-CoA (R04811, EC 2.3.1.176). Catalysed by sterol carrier protein 2: SCP2.

## C10-C20 isoprenoid biosynthesis, non-plant eukaryotes (module M00367, complete in this genome)
(1) Dimethylallyl diphosphate + Isopentenyl diphosphate <=> Geranyl diphosphate. Dimethylallyl diphosphate + Isopentenyl diphosphate <=> Diphosphate + Geranyl diphosphate (R01658, EC 2.5.1.1). Catalysed by farnesyl diphosphate synthase: FDPS (307189095); geranylgeranyl diphosphate synthase, type III: GGPS1 (307175046), ACYUVP_006143 (307180870).
(2) Geranyl diphosphate + Isopentenyl diphosphate <=> trans,trans-Farnesyl diphosphate. Geranyl diphosphate + Isopentenyl diphosphate <=> Diphosphate + trans,trans-Farnesyl diphosphate (R02003, EC 2.5.1.10). Catalysed by farnesyl diphosphate synthase: FDPS; geranylgeranyl diphosphate synthase, type III: GGPS1, ACYUVP_006143.
(3) trans,trans-Farnesyl diphosphate + Isopentenyl diphosphate <=> Geranylgeranyl diphosphate. trans,trans-Farnesyl diphosphate + Isopentenyl diphosphate <=> Diphosphate + Geranylgeranyl diphosphate (R02061, EC 2.5.1.29). Catalysed by geranylgeranyl diphosphate synthase, type III: GGPS1, ACYUVP_006143.

## Inositol phosphate metabolism, Ins(1,3,4)P3 => phytate (module M00132, complete in this genome)
(1) 1D-myo-Inositol 1,3,4-trisphosphate <=> 1D-myo-Inositol 1,3,4,6-tetrakisphosphate. ATP + 1D-myo-Inositol 1,3,4-trisphosphate <=> ADP + 1D-myo-Inositol 1,3,4,6-tetrakisphosphate (R03429, EC 2.7.1.159). Catalysed by inositol-1,3,4-trisphosphate 5/6-kinase / inositol-tetrakisphosphate 1-kinase: ITPK1 (307182912).
(2) 1D-myo-Inositol 1,3,4,6-tetrakisphosphate <=> 1D-myo-Inositol 1,3,4,5,6-pentakisphosphate. ATP + 1D-myo-Inositol 1,3,4,6-tetrakisphosphate <=> ADP + 1D-myo-Inositol 1,3,4,5,6-pentakisphosphate (R03478, EC 2.7.1.140). Catalysed by inositol-polyphosphate multikinase: IPMK (307175023).
(3) 1D-myo-Inositol 1,3,4,5,6-pentakisphosphate <=> Phytic acid. Phytic acid + ADP <=> 1D-myo-Inositol 1,3,4,5,6-pentakisphosphate + ATP (R05202, EC 2.7.1.158). Catalysed by inositol-pentakisphosphate 2-kinase: IPPK (307189472).

## Creatine pathway (module M00047, complete in this genome)
(1) L-Arginine <=> Guanidinoacetate. L-Arginine + Glycine <=> L-Ornithine + Guanidinoacetate (R00565, EC 2.1.4.1). Catalysed by glycine amidinotransferase: GATM (307182667).
(2) Guanidinoacetate <=> Creatine. S-Adenosyl-L-methionine + Guanidinoacetate <=> S-Adenosyl-L-homocysteine + Creatine (R01883, EC 2.1.1.2). Catalysed by guanidinoacetate N-methyltransferase: GAMT (307184233).
(3) Creatine <=> Phosphocreatine. ATP + Creatine <=> ADP + Phosphocreatine (R01881, EC 2.7.3.2). Catalysed by creatine kinase: ACYUVP_007329 (307182056), CKB (307182546), CKMT2 (307183335), ACYUVP_013287 (307188014).
(4) Phosphocreatine <=> Creatinine. Phosphocreatine <=> Creatinine + Orthophosphate (R07420). Non-enzymatic.

## Acylglycerol degradation (module M00098, complete in this genome)
(1) Triacylglycerol <=> 1,2-Diacyl-sn-glycerol. Triacylglycerol + H2O <=> 1,2-Diacyl-sn-glycerol + Fatty acid (R02250, EC 3.1.1.3). Catalysed by pancreatic triacylglycerol lipase: ACYUVP_000098 (307174825); pancreatic lipase-related protein 1: ACYUVP_000096 (307174823); pancreatic lipase-related protein 2: ACYUVP_000097 (307174824); patatin-like phospholipase domain-containing protein 2: PNPLA2 (307190643); endothelial lipase: LIPG (307196931).
(2) 1,2-Diacyl-sn-glycerol <=> 1-Acylglycerol. 1,2-Diacyl-sn-glycerol + H2O <=> 1-Acylglycerol + Fatty acid (R02687, EC 3.1.1.3). Catalysed by pancreatic triacylglycerol lipase: ACYUVP_000098; pancreatic lipase-related protein 1: ACYUVP_000096; pancreatic lipase-related protein 2: ACYUVP_000097; patatin-like phospholipase domain-containing protein 2: PNPLA2; endothelial lipase: LIPG.
(3) 1-Acylglycerol <=> Glycerol. 1-Acylglycerol + H2O <=> Glycerol + Fatty acid (R01351, EC 3.1.1.23). Catalysed by abhydrolase domain-containing protein 16A: ABHD16A (307193196).

## Adenine ribonucleotide biosynthesis, IMP => ADP,ATP (module M00049, complete in this genome)
(1) IMP <=> N6-(1,2-Dicarboxyethyl)-AMP. GTP + IMP + L-Aspartate <=> GDP + Orthophosphate + N6-(1,2-Dicarboxyethyl)-AMP (R01135, EC 6.3.4.4). Catalysed by adenylosuccinate synthase: ADSS1 (307182010), ADSS2 (307194099).
(2) N6-(1,2-Dicarboxyethyl)-AMP <=> AMP. Reaction R01083.
(3) AMP <=> ADP. ATP + AMP <=> 2 ADP (R00127, EC 2.7.4.3). Catalysed by adenylate kinase: AK6 (307183469).
(4) ADP <=> ATP. Reaction R00331.

## Glycosaminoglycan biosynthesis, chondroitin sulfate backbone (module M00058, complete in this genome)
(1) (Gal)2 (GlcA)1 (Xyl)1 (Ser)1 <=> (Gal)2 (GalNAc)1 (GlcA)1 (Xyl)1 (Ser)1. Reaction R05929.
(2) (Gal)2 (GalNAc)1 (GlcA)1 (Xyl)1 (Ser)1 <=> (Gal)2 (GalNAc)1 (GlcA)2 (Xyl)1 (Ser)1. UDP-D-glucuronate + G00158 <=> UDP + G00159 (R05931, EC 2.4.1.226). Catalysed by chondroitin polymerizing factor: CHPF (307188085).
(3) (Gal)2 (GalNAc)1 (GlcA)2 (Xyl)1 (Ser)1 <=> (Gal)2 (GalNAc)2 (GlcA)2 (Xyl)1 (Ser)1. UDP-N-acetyl-D-galactosamine + G00159 <=> UDP + G00160 (R05932, EC 2.4.1.175). Catalysed by chondroitin polymerizing factor: CHPF.

## Catecholamine biosynthesis, tyrosine => dopamine => noradrenaline => adrenaline (module M00042, complete in this genome)
(1) L-Tyrosine <=> 3,4-Dihydroxy-L-phenylalanine. Tetrahydrobiopterin + L-Tyrosine + Oxygen <=> 3,4-Dihydroxy-L-phenylalanine + Dihydrobiopterin + H2O (R01815, EC 1.14.16.2). Catalysed by tyrosine 3-monooxygenase: TH (307190462).
(2) 3,4-Dihydroxy-L-phenylalanine <=> Dopamine. Reaction R02080.
(3) Dopamine <=> L-Noradrenaline. Reaction R02535.
(4) L-Noradrenaline <=> L-Adrenaline. S-Adenosyl-L-methionine + L-Noradrenaline <=> S-Adenosyl-L-homocysteine + L-Adrenaline (R02533, EC 2.1.1.28). Catalysed by phenylethanolamine N-methyltransferase: PNMT (307177598).

## UDP-Glc biosynthesis, Glc => UDP-Glc (module M00549, complete in this genome)
(1) alpha-D-Glucose <=> alpha-D-Glucose 6-phosphate. ATP + alpha-D-Glucose <=> ADP + alpha-D-Glucose 6-phosphate (R01786, EC 2.7.1.1). Catalysed by hexokinase: HK1 (307175356), HKDC1 (307175357), HK3 (307183602), HK2 (307195949).
(2) alpha-D-Glucose 6-phosphate <=> D-Glucose 1-phosphate. D-Glucose 1-phosphate <=> alpha-D-Glucose 6-phosphate (R00959, EC 5.4.2.2). Catalysed by phosphoglucomutase: PGM1 (307186822).
(3) D-Glucose 1-phosphate <=> UDP-glucose. Reaction R00289.

## Glycosphingolipid biosynthesis, lacto-series, LacCer => Lc4Cer (module M00070, complete in this genome)
(1) Lactosylceramide <=> Lc3Cer. UDP-N-acetyl-D-glucosamine + Lactosylceramide <=> UDP + Lc3Cer (R05971, EC 2.4.1.206). Catalysed by beta-1,3-N-acetylglucosaminyltransferase 5: B3GNT5 (307186569), ACYUVP_016317 (307191044).
(2) Lc3Cer <=> Lc4Cer. UDP-D-galactose + Lc3Cer <=> UDP + Lc4Cer (R06006, EC 2.4.1.86). Catalysed by beta-1,3-galactosyltransferase 1: B3GALT1 (307188340); beta-1,3-galactosyltransferase 2: B3GALT2 (307177569).

## Phosphatidylcholine (PC) biosynthesis, choline => PC (module M00090, complete in this genome)
(1) Choline <=> Choline phosphate. ATP + Choline <=> ADP + Choline phosphate (R01021, EC 2.7.1.32). Catalysed by choline/ethanolamine kinase: CHKB (307193679).
(2) Choline phosphate <=> CDP-choline. CTP + Choline phosphate <=> Diphosphate + CDP-choline (R01890, EC 2.7.7.15). Catalysed by choline-phosphate cytidylyltransferase: PCYT1B (307180028), PCYT1A (307186827).
(3) CDP-choline <=> Phosphatidylcholine. Reaction R01321.

## Phosphatidylethanolamine (PE) biosynthesis, ethanolamine => PE (module M00092, complete in this genome)
(1) Ethanolamine <=> Ethanolamine phosphate. ATP + Ethanolamine <=> ADP + Ethanolamine phosphate (R01468, EC 2.7.1.82). Catalysed by ethanolamine kinase: ETNK2 (307182675), ETNK1 (307194965); choline/ethanolamine kinase: CHKB.
(2) Ethanolamine phosphate <=> CDP-ethanolamine. CTP + Ethanolamine phosphate <=> Diphosphate + CDP-ethanolamine (R02038, EC 2.7.7.14). Catalysed by ethanolamine-phosphate cytidylyltransferase: PCYT2 (307177163).
(3) CDP-ethanolamine <=> Phosphatidylethanolamine. Reaction R02057.

## Betaine metabolism, animals, betaine => glycine (module M00974, complete in this genome)
(1) Betaine <=> N,N-Dimethylglycine. Betaine + L-Homocysteine <=> N,N-Dimethylglycine + L-Methionine (R02821, EC 2.1.1.5). Catalysed by betaine-homocysteine S-methyltransferase: ACYUVP_009868 (307184595).
(2) N,N-Dimethylglycine <=> Sarcosine. Reaction R01565.
(3) Sarcosine <=> Glycine. Sarcosine + Tetrahydrofolate + Electron-transferring flavoprotein <=> Glycine + 5,10-Methylenetetrahydrofolate + Reduced electron-transferring flavoprotein (R00611, EC 1.5.8.3). Catalysed by sarcosine dehydrogenase: SARDH (307189536).

## GDP-Man biosynthesis, Man => GDP-Man (module M01015, complete in this genome)
(1) D-Mannose <=> D-Mannose 6-phosphate. ATP + D-Mannose <=> ADP + D-Mannose 6-phosphate (R01326, EC 2.7.1.1). Catalysed by hexokinase: HK1, HKDC1, HK3, HK2.
(2) D-Mannose 6-phosphate <=> D-Mannose 1-phosphate (R01818, EC 5.4.2.8). Catalysed by phosphomannomutase: PMM1 (307194877), PMM2 (307197963).
(3) D-Mannose 1-phosphate <=> GDP-mannose. Reaction R00885.

## N-glycan precursor biosynthesis (module M00055, partly present)
(1) Dolichyl phosphate <=> N-Acetyl-D-glucosaminyldiphosphodolichol. Reaction R05969.
(2) N-Acetyl-D-glucosaminyldiphosphodolichol <=> N,N'-Chitobiosyldiphosphodolichol. UDP-N-acetyl-D-glucosamine + N-Acetyl-D-glucosaminyldiphosphodolichol <=> UDP + N,N'-Chitobiosyldiphosphodolichol (R05970, EC 2.4.1.141). Catalysed by beta-1,4-N-acetylglucosaminyltransferase: ALG13 (307180294).
(3) N,N'-Chitobiosyldiphosphodolichol <=> (GlcNAc)2 (Man)1 (PP-Dol)1. GDP-D-mannose + N,N'-Chitobiosyldiphosphodolichol <=> GDP + G00003 (R05972, EC 2.4.1.142). Catalysed by beta-1,4-mannosyltransferase: ALG1 (307197756).
(4) (GlcNAc)2 (Man)1 (PP-Dol)1 <=> (GlcNAc)2 (Man)2 (PP-Dol)1. GDP-D-mannose + G00003 <=> GDP + G00004 (R05973, EC 2.4.1.132). Catalysed by alpha-1,3/alpha-1,6-mannosyltransferase: ALG2 (307188745).
(5) (GlcNAc)2 (Man)2 (PP-Dol)1 <=> (GlcNAc)2 (Man)3 (PP-Dol)1. GDP-D-mannose + G00004 <=> GDP + G00005 (R06238, EC 2.4.1.257). Catalysed by alpha-1,3/alpha-1,6-mannosyltransferase: ALG2.
(6) (GlcNAc)2 (Man)3 (PP-Dol)1 <=> (GlcNAc)2 (Man)4 (PP-Dol)1. G00005 + GDP-D-mannose <=> G10526 + GDP (R06127, EC 2.4.1.131). Catalysed by alpha-1,2-mannosyltransferase: ALG11 (307176847).
(7) (GlcNAc)2 (Man)4 (PP-Dol)1 <=> (GlcNAc)2 (Man)5 (PP-Dol)1. G10526 + GDP-D-mannose <=> G00006 + GDP (R06128, EC 2.4.1.131). Catalysed by alpha-1,2-mannosyltransferase: ALG11.
(8) (GlcNAc)2 (Man)5 (PP-Dol)1 <=> (GlcNAc)2 (Man)6 (PP-Dol)1. Reaction R06258.
(9) (GlcNAc)2 (Man)6 (PP-Dol)1 <=> (GlcNAc)2 (Man)7 (PP-Dol)1. Dolichyl phosphate D-mannose + G10595 <=> Dolichyl phosphate + G10596 (R06259, EC 2.4.1.259). Catalysed by alpha-1,2-mannosyltransferase: ALG9 (307189708).
(10) (GlcNAc)2 (Man)7 (PP-Dol)1 <=> (GlcNAc)2 (Man)8 (PP-Dol)1. Dolichyl phosphate D-mannose + G10596 <=> Dolichyl phosphate + G10597 (R06260, EC 2.4.1.260). Catalysed by alpha-1,6-mannosyltransferase: ALG12 (307194650).
(11) (GlcNAc)2 (Man)8 (PP-Dol)1 <=> (GlcNAc)2 (Man)9 (PP-Dol)1. Dolichyl phosphate D-mannose + G10597 <=> Dolichyl phosphate + G00007 (R06261, EC 2.4.1.261). Catalysed by alpha-1,2-mannosyltransferase: ALG9.
(12) From the substrate of step 1: Dolichyl phosphate <=> Dolichyl beta-D-glucosyl phosphate. UDP-glucose + Dolichyl phosphate <=> UDP + Dolichyl beta-D-glucosyl phosphate (R01005, EC 2.4.1.117). Catalysed by dolichyl-phosphate beta-glucosyltransferase: ALG5 (307176467).
(13) Dolichyl beta-D-glucosyl phosphate + (GlcNAc)2 (Man)9 (PP-Dol)1 <=> (Glc)1 (GlcNAc)2 (Man)9 (PP-Dol)1. Dolichyl D-glucosyl phosphate + G00007 <=> Dolichyl phosphate + G10598 (R06262, EC 2.4.1.267). Catalysed by alpha-1,3-glucosyltransferase: ALG6 (307174921).
(14) (Glc)1 (GlcNAc)2 (Man)9 (PP-Dol)1 <=> (Glc)2 (GlcNAc)2 (Man)9 (PP-Dol)1. Dolichyl D-glucosyl phosphate + G10598 <=> Dolichyl phosphate + G10599 (R06263, EC 2.4.1.265). Catalysed by alpha-1,3-glucosyltransferase: ALG8 (307190552).
(15) (Glc)2 (GlcNAc)2 (Man)9 (PP-Dol)1 <=> (Glc)3 (GlcNAc)2 (Man)9 (PP-Dol)1. Dolichyl D-glucosyl phosphate + G10599 <=> Dolichyl phosphate + G00008 (R06264, EC 2.4.1.256). Catalysed by alpha-1,2-glucosyltransferase: ALG10 (307194670).

## Citrate cycle (TCA cycle, Krebs cycle) (module M00009, partly present)
(1) Acetyl-CoA + Oxaloacetate <=> Citrate. Reaction R00351.
(2) Citrate <=> Isocitrate. Reaction R01325 (ACO1, ACO2), as in step 2 of module M00010. Then: Reaction R01900 (ACO1, ACO2), as in step 2 of module M00010. Alternatively: Reaction R01324 (ACO1, ACO2), as in step 2 of module M00010.
(3) Isocitrate <=> 2-Oxoglutarate. Reaction R01899 (IDH2, IDH1), as in step 3 of module M00010. Then: Reaction R00268 (IDH2, IDH1), as in step 3 of module M00010. Alternatively: Reaction R00267 (IDH2, IDH1), as in step 3 of module M00010. Alternatively: Reaction R00709 (IDH3G, IDH3A, IDH3B), as in step 3 of module M00010.
(4) 2-Oxoglutarate + Enzyme N6-(lipoyl)lysine => [Dihydrolipoyllysine-residue succinyltransferase] S-succinyldihydrolipoyllysine. 2-Oxoglutarate + Thiamin diphosphate <=> 3-Carboxy-1-hydroxypropyl-ThPP + CO2 (R00621, EC 1.2.4.2). Catalysed by 2-oxoglutarate dehydrogenase E1 component: OGDHL (307175376), OGDH (307191357). Then: 3-Carboxy-1-hydroxypropyl-ThPP + Enzyme N6-(lipoyl)lysine <=> [Dihydrolipoyllysine-residue succinyltransferase] S-succinyldihydrolipoyllysine + Thiamin diphosphate (R03316, EC 1.2.4.2). Catalysed by 2-oxoglutarate dehydrogenase E1 component: OGDHL, OGDH. Alternatively: 2-Oxoglutarate + Enzyme N6-(lipoyl)lysine <=> [Dihydrolipoyllysine-residue succinyltransferase] S-succinyldihydrolipoyllysine + CO2 (R01700, EC 1.2.4.2). Catalysed by 2-oxoglutarate dehydrogenase E1 component: OGDHL, OGDH.
(5) [Dihydrolipoyllysine-residue succinyltransferase] S-succinyldihydrolipoyllysine => Succinyl-CoA + Enzyme N6-(dihydrolipoyl)lysine. Succinyl-CoA + Enzyme N6-(dihydrolipoyl)lysine <=> CoA + [Dihydrolipoyllysine-residue succinyltransferase] S-succinyldihydrolipoyllysine (R02570, EC 2.3.1.61). Catalysed by 2-oxoglutarate dehydrogenase E2 component (dihydrolipoamide succinyltransferase): DLST (307182606).
(6) Enzyme N6-(dihydrolipoyl)lysine <=> Enzyme N6-(lipoyl)lysine. Reaction R07618 (ACYUVP_013346, DLD), as in step 4 of module M00036.
(7) Succinyl-CoA <=> Succinate. GTP + Succinate + CoA <=> GDP + Orthophosphate + Succinyl-CoA (R00432, EC 6.2.1.4). Catalysed by succinyl-CoA synthetase alpha subunit: SUCLG1 (307196217); succinyl-CoA synthetase beta subunit: SUCLA2 (307176918), SUCLG2 (307193289). Alternatively: ITP + Succinate + CoA <=> IDP + Orthophosphate + Succinyl-CoA (R00727, EC 6.2.1.4). Catalysed by succinyl-CoA synthetase alpha subunit: SUCLG1; succinyl-CoA synthetase beta subunit: SUCLA2, SUCLG2.
(8) Succinate <=> Fumarate. Quinone + Succinate <=> Hydroquinone + Fumarate (R02164, EC 1.3.5.1). Catalysed by succinate dehydrogenase (ubiquinone) cytochrome b560 subunit: SDHC (307195392).
(9) Fumarate <=> (S)-Malate. (S)-Malate <=> Fumarate + H2O (R01082, EC 4.2.1.2). Catalysed by fumarate hydratase, class II: FH (307177826).
(10) (S)-Malate <=> Oxaloacetate. (S)-Malate + NAD+ <=> Oxaloacetate + NADH + H+ (R00342, EC 1.1.1.37). Catalysed by malate dehydrogenase: MDH2 (307197774).

## Glycolysis (Embden-Meyerhof pathway), glucose => pyruvate (module M00001, partly present)
(1) alpha-D-Glucose <=> alpha-D-Glucose 6-phosphate. Reaction R01786 (HK1, HKDC1, HK3, HK2), as in step 1 of module M00549.
(2) alpha-D-Glucose 6-phosphate <=> D-Fructose 6-phosphate. Reaction R13199.
(3) D-Fructose 6-phosphate <=> D-Fructose 1,6-bisphosphate. ATP + D-Fructose 6-phosphate <=> ADP + D-Fructose 1,6-bisphosphate (R00756, EC 2.7.1.11). Catalysed by 6-phosphofructokinase 1: PFKP (307182629), PFKL (307187290), PFKM (307194040).
(4) D-Fructose 1,6-bisphosphate <=> Glycerone phosphate + D-Glyceraldehyde 3-phosphate (R01068, EC 4.1.2.13). Catalysed by fructose-bisphosphate aldolase, class I: ALDOC (307178127), ALDOB (307189380), ALDOA (307198276).
(5) Glycerone phosphate <=> D-Glyceraldehyde 3-phosphate. D-Glyceraldehyde 3-phosphate <=> Glycerone phosphate (R01015, EC 5.3.1.1). Catalysed by triosephosphate isomerase (TIM): TPI1 (307193874).
(6) D-Glyceraldehyde 3-phosphate <=> 3-Phospho-D-glyceroyl phosphate. D-Glyceraldehyde 3-phosphate + Orthophosphate + NAD+ <=> 3-Phospho-D-glyceroyl phosphate + NADH + H+ (R01061, EC 1.2.1.12). Catalysed by glyceraldehyde 3-phosphate dehydrogenase (phosphorylating): GAPDH (307193862).
(7) 3-Phospho-D-glyceroyl phosphate <=> 3-Phospho-D-glycerate. Reaction R01512.
(8) 3-Phospho-D-glycerate <=> 2-Phospho-D-glycerate. 2-Phospho-D-glycerate <=> 3-Phospho-D-glycerate (R01518, EC 5.4.2.11). Catalysed by 2,3-bisphosphoglycerate-dependent phosphoglycerate mutase: PGAM1 (307174898), PGAM2 (307191384); bisphosphoglycerate/phosphoglycerate mutase: BPGM (307192111).
(9) 2-Phospho-D-glycerate <=> Phosphoenolpyruvate. 2-Phospho-D-glycerate <=> Phosphoenolpyruvate + H2O (R00658, EC 4.2.1.11). Catalysed by enolase 4: ENO4 (307174822).
(10) Phosphoenolpyruvate <=> Pyruvate. ATP + Pyruvate <=> ADP + Phosphoenolpyruvate (R00200, EC 2.7.1.40). Catalysed by pyruvate kinase: PKM (307181719); pyruvate kinase isozymes R/L: PKLR (307189090).

## O-glycan biosynthesis, mannose type (core M3) (module M00872, partly present)
(1) Dolichyl phosphate D-mannose + [Protein]-L-serine <=> (Man)1 (Ser/Thr)1. Reaction R07620.
(2) (Man)1 (Ser/Thr)1 <=> (GlcNAc)1 (Man)1 (Ser/Thr)1. UDP-N-acetyl-D-glucosamine + G13027 <=> UDP + G13087 (R11407, EC 2.4.1.312). Catalysed by protein O-mannose beta-1,4-N-acetylglucosaminyltransferase: POMGNT2 (307193053).
(3) (GlcNAc)1 (Man)1 (Ser/Thr)1 <=> O-mannose core M3. G13087 + UDP-N-acetyl-D-galactosamine <=> O-mannose core M3 + UDP (R12292, EC 2.4.1.313). Catalysed by beta-1,3-N-acetylgalactosaminyltransferase 2: B3GALNT2 (307175044).
(4) O-mannose core M3 <=> Phospho-core M3. O-mannose core M3 + ATP <=> Phospho-core M3 + ADP (R12293, EC 2.7.1.183). Catalysed by glycoprotein-mannosyl O6-kinase: POMK (307179775).
(5) New starting compound: CTP + D-Ribitol 5-phosphate <=> CDP-ribitol. Reaction R02921.
(6) CDP-ribitol + Phospho-core M3 <=> (GalNAc)1 (GlcNAc)1 (Man)1 (Rib-ol)1 (P)2 (Ser/Thr)1. Phospho-core M3 + CDP-ribitol <=> G13093 + CMP (R12294, EC 2.7.8.-). Catalysed by fukutin: FKTN (307189209).
(7) (GalNAc)1 (GlcNAc)1 (Man)1 (Rib-ol)1 (P)2 (Ser/Thr)1 <=> (GalNAc)1 (GlcNAc)1 (Man)1 (Rib-ol)2 (P)3 (Ser/Thr)1. G13093 + CDP-ribitol <=> G13094 + CMP (R12295, EC 2.7.8.-). Catalysed by fukutin-related protein: FKRP (307179015).
(8) (GalNAc)1 (GlcNAc)1 (Man)1 (Rib-ol)2 (P)3 (Ser/Thr)1 <=> (GalNAc)1 (GlcNAc)1 (Man)1 (Rib-ol)2 (Xyl)1 (P)3 (Ser/Thr)1. Reaction R12244.
(9) (GalNAc)1 (GlcNAc)1 (Man)1 (Rib-ol)2 (Xyl)1 (P)3 (Ser/Thr)1 <=> (GalNAc)1 (GlcA)1 (GlcNAc)1 (Man)1 (Rib-ol)2 (Xyl)1 (P)3 (Ser/Thr)1. G13095 + UDP-D-glucuronate <=> G13096 + UDP (R12296, EC 2.4.1.-). Catalysed by beta-1,4-glucuronyltransferase 1: B4GAT1 (307190943).
(10) (GalNAc)1 (GlcA)1 (GlcNAc)1 (Man)1 (Rib-ol)2 (Xyl)1 (P)3 (Ser/Thr)1 <=> (GalNAc)1 (GlcA)1 (GlcNAc)1 (Man)1 (Rib-ol)2 (Xyl)2 (P)3 (Ser/Thr)1. G13096 + UDP-D-xylose <=> G13097 + UDP (R12297, EC 2.4.2.-). Catalysed by glycosyltransferase-like protein LARGE: LARGE2 (307191042), LARGE1 (307193604).
(11) (GalNAc)1 (GlcA)1 (GlcNAc)1 (Man)1 (Rib-ol)2 (Xyl)2 (P)3 (Ser/Thr)1 <=> (GalNAc)1 (GlcA)2 (GlcNAc)1 (Man)1 (Rib-ol)2 (Xyl)2 (P)3 (Ser/Thr)1. G13097 + UDP-D-glucuronate <=> G13098 + UDP (R12298, EC 2.4.1.-). Catalysed by glycosyltransferase-like protein LARGE: LARGE2, LARGE1.

## Ascorbate biosynthesis, animals, glucose-1P => ascorbate (module M00129, partly present)
(1) D-Glucose 1-phosphate <=> UDP-glucose. Reaction R00289.
(2) UDP-glucose <=> UDP-glucuronate. UDP-glucose + H2O + 2 NAD+ <=> UDP-glucuronate + 2 NADH + 2 H+ (R00286, EC 1.1.1.22). Catalysed by UDPglucose 6-dehydrogenase: UGDH (307185211).
(3) UDP-glucuronate <=> beta-D-Glucuronoside. Reaction R01383.
(4) beta-D-Glucuronoside <=> D-Glucuronate. H2O + beta-D-Glucuronoside <=> D-Glucuronate + Alcohol (R01478, EC 3.2.1.31). Catalysed by beta-glucuronidase: GUSB (307198635).
(5) D-Glucuronate <=> L-Gulonate. L-Gulonate + NADP+ <=> D-Glucuronate + NADPH + H+ (R01481, EC 1.1.1.2). Catalysed by alcohol dehydrogenase (NADP+): AKR1A1 (307177099).
(6) L-Gulonate <=> L-Gulono-1,4-lactone. L-Gulono-1,4-lactone + H2O <=> L-Gulonate (R02933, EC 3.1.1.17). Catalysed by gluconolactonase: RGN (307180480).
(7) L-Gulono-1,4-lactone => Ascorbate. L-Gulono-1,4-lactone + Oxygen <=> L-xylo-Hexulonolactone + Hydrogen peroxide (R03184, EC 1.1.3.8). Catalysed by L-gulonolactone oxidase: ACYUVP_013859 (307188586). Then: Ascorbate <=> L-xylo-Hexulonolactone (R00647). Non-enzymatic. Alternatively: L-Gulono-1,4-lactone + Oxygen <=> Ascorbate + Hydrogen peroxide (R10053, EC 1.1.3.8). Catalysed by L-gulonolactone oxidase: ACYUVP_013859.

## Heparan sulfate degradation (module M00078, partly present)
(1) Heparan sulfate <=> (GlcA)2 (GlcN)1 (GlcNAc)1 (LIdoA)1 (S)4. Heparan sulfate + H2O <=> Heparan sulfate + G13034 (R07811, EC 3.2.1.166, 3.2.1.-). Catalysed by heparanase: HPSE (307185800); heparanase 2: HPSE2 (307175329).
(2) (GlcA)2 (GlcN)1 (GlcNAc)1 (LIdoA)1 (S)4 <=> (GlcA)2 (GlcN)1 (GlcNAc)1 (LIdoA)1 (S)3. Reaction R07812.
(3) (GlcA)2 (GlcN)1 (GlcNAc)1 (LIdoA)1 (S)3 <=> (GlcA)2 (GlcN)1 (GlcNAc)1 (S)3. G13035 + H2O <=> G13036 + L-Iduronic acid (R07813, EC 3.2.1.76). Catalysed by L-iduronidase: IDUA (307186021).
(4) (GlcA)2 (GlcN)1 (GlcNAc)1 (S)3 <=> (GlcA)2 (GlcN)1 (GlcNAc)1 (S)2. Reaction R07814.
(5) (GlcA)2 (GlcN)1 (GlcNAc)1 (S)2 <=> (GlcA)2 (GlcNAc)2 (S)2. Acetyl-CoA + G13037 <=> CoA + G13038 (R07815, EC 2.3.1.78). Catalysed by heparan-alpha-glucosaminide N-acetyltransferase: HGSNAT (307179581).
(6) (GlcA)2 (GlcNAc)2 (S)2 <=> (GlcA)2 (GlcNAc)1 (S)2. Reaction R07816.
(7) (GlcA)2 (GlcNAc)1 (S)2 <=> (GlcA)2 (GlcNAc)1 (S)1. Reaction R07817.
(8) (GlcA)2 (GlcNAc)1 (S)1 <=> (GlcA)1 (GlcNAc)1 (S)1. G13040 + H2O <=> G09660 + D-Glucuronate (R07818, EC 3.2.1.31). Catalysed by beta-glucuronidase: GUSB.
(9) (GlcA)1 (GlcNAc)1 (S)1 <=> (GlcA)1 (GlcNAc)1. G09660 + H2O <=> G02632 + Sulfate (R07819, EC 3.1.6.14). Catalysed by N-acetylglucosamine-6-sulfatase: GNS (307194952).

## Pyrimidine degradation, uracil => beta-alanine, thymine => 3-aminoisobutanoate (module M00046, partly present)
(1) Uracil <=> 5,6-Dihydrouracil. 5,6-Dihydrouracil + NADP+ <=> Uracil + NADPH + H+ (R00978, EC 1.3.1.2). Catalysed by dihydropyrimidine dehydrogenase (NADP+): DPYD (307188622).
(2) 5,6-Dihydrouracil <=> 3-Ureidopropionate. Reaction R02269.
(3) 3-Ureidopropionate <=> beta-Alanine. 3-Ureidopropionate + H2O <=> beta-Alanine + CO2 + Ammonia (R00905, EC 3.5.1.6). Catalysed by beta-ureidopropionase: UPB1 (307197220).
(4) New starting compound: Thymine <=> (R)-5,6-Dihydrothymine. (R)-5,6-Dihydrothymine + NADP+ <=> Thymine + NADPH + H+ (R01415, EC 1.3.1.2). Catalysed by dihydropyrimidine dehydrogenase (NADP+): DPYD.
(5) (R)-5,6-Dihydrothymine <=> (R)-3-Ureidoisobutyrate. Reaction R03055.
(6) (R)-3-Ureidoisobutyrate <=> (R)-3-Amino-2-methylpropanoate. (R)-3-Ureidoisobutyrate + H2O <=> (R)-3-Amino-2-methylpropanoate + CO2 + Ammonia (R04666, EC 3.5.1.6). Catalysed by beta-ureidopropionase: UPB1.

## O-glycan biosynthesis, mucin type core (module M00056, partly present)
(1) [Protein]-L-serine + UDP-N-acetyl-D-galactosamine <=> Tn antigen. UDP-N-acetyl-D-galactosamine + [Protein]-L-serine <=> UDP + Tn antigen (R05907, EC 2.4.1.41). Catalysed by polypeptide N-acetylgalactosaminyltransferase: GALNT16 (307182476), GALNT13 (307188251), GALNT11 (307191699).
(2) Tn antigen <=> Thomsen-Friedenreich antigen. UDP-D-galactose + Tn antigen <=> UDP + Thomsen-Friedenreich antigen (R05908, EC 2.4.1.122). Catalysed by glycoprotein-N-acetylgalactosamine 3-beta-galactosyltransferase: C1GALT1 (307191906).
(3) Thomsen-Friedenreich antigen <=> (Gal)1 (GalNAc)1 (GlcNAc)1 (Ser/Thr)1. UDP-N-acetyl-D-glucosamine + Thomsen-Friedenreich antigen <=> UDP + G00025 (R05912, EC 2.4.1.102). Catalysed by N-acetylglucosaminyltransferase 3, mucin type: GCNT3 (307182284); beta-1,6-N-acetylglucosaminyltransferase 4: GCNT4 (307184145).
(4) From the product of step 1: Tn antigen <=> (GalNAc)1 (GlcNAc)1 (Ser/Thr)1. Reaction R05909.
(5) (GalNAc)1 (GlcNAc)1 (Ser/Thr)1 <=> (GalNAc)1 (GlcNAc)2 (Ser/Thr)1. UDP-N-acetyl-D-glucosamine + G00028 <=> UDP + G00029 (R05915, EC 2.4.1.148). Catalysed by N-acetylglucosaminyltransferase 3, mucin type: GCNT3.
(6) From the product of step 1: Tn antigen <=> (GalNAc)1 (GlcNAc)1 (Ser/Thr)1. Reaction R05910.

## Fatty acid biosynthesis, initiation (module M00082, partly present)
(1) Acetyl-CoA <=> Malonyl-CoA. ATP + Acetyl-CoA + HCO3- <=> ADP + Orthophosphate + Malonyl-CoA (R00742, EC 6.4.1.2). Catalysed by acetyl-CoA carboxylase / biotin carboxylase 2: ACACB (307196873).
(2) Malonyl-CoA <=> Malonyl-[acyl-carrier protein]. Malonyl-CoA + Acyl-carrier protein <=> CoA + Malonyl-[acyl-carrier protein] (R01626, EC 2.3.1.85). Catalysed by fatty acid synthase, animal type: FASN.
(3) From the substrate of step 1: Acetyl-CoA <=> Acetyl-[acyl-carrier protein]. Acetyl-CoA + Acyl-carrier protein <=> CoA + Acetyl-[acyl-carrier protein] (R01624, EC 2.3.1.85). Catalysed by fatty acid synthase, animal type: FASN.
(4) Acetyl-[acyl-carrier protein] + Malonyl-[acyl-carrier protein] <=> Acetoacetyl-[acp]. Reaction R04355 (FASN, OXSM), as in step 1 of module M00083.

## beta-Oxidation, peroxisome, VLCFA (module M00861, partly present)
(1) (6Z,9Z,12Z,15Z,18Z,21Z)-Tetracosahexaenoyl-CoA => (2E,6Z,9Z,12Z,15Z,18Z,21Z)-Tetracosaheptaenoyl-CoA. (6Z,9Z,12Z,15Z,18Z,21Z)-Tetracosahexaenoyl-CoA + Oxygen <=> (2E,6Z,9Z,12Z,15Z,18Z,21Z)-Tetracosaheptaenoyl-CoA + Hydrogen peroxide (R07934, EC 1.3.3.6). Catalysed by acyl-CoA oxidase: ACOX1, ACOX3.
(2) (2E,6Z,9Z,12Z,15Z,18Z,21Z)-Tetracosaheptaenoyl-CoA => (3R,6Z,9Z,12Z,15Z,18Z,21Z)-3-Hydroxytetracosahexaenoyl-CoA. Reaction R07935.
(3) (3R,6Z,9Z,12Z,15Z,18Z,21Z)-3-Hydroxytetracosahexaenoyl-CoA => (6Z,9Z,12Z,15Z,18Z,21Z)-3-Oxotetracosahexaenoyl-CoA. Reaction R07936.
(4) (6Z,9Z,12Z,15Z,18Z,21Z)-3-Oxotetracosahexaenoyl-CoA => (4Z,7Z,10Z,13Z,16Z,19Z)-Docosahexaenoyl-CoA. (4Z,7Z,10Z,13Z,16Z,19Z)-Docosahexaenoyl-CoA + Acetyl-CoA <=> CoA + (6Z,9Z,12Z,15Z,18Z,21Z)-3-Oxotetracosahexaenoyl-CoA (R07937, EC 2.3.1.176). Catalysed by sterol carrier protein 2: SCP2.
(5) New starting compound: (6Z,9Z,12Z,15Z,18Z)-Tetracosapentaenoyl-CoA => (2E,6Z,9Z,12Z,15Z,18Z)-Tetracosahexaenoyl-CoA. (6Z,9Z,12Z,15Z,18Z)-Tetracosapentaenoyl-CoA + Oxygen <=> (2E,6Z,9Z,12Z,15Z,18Z)-Tetracosahexaenoyl-CoA + Hydrogen peroxide (R07950, EC 1.3.3.6). Catalysed by acyl-CoA oxidase: ACOX1, ACOX3.
(6) (2E,6Z,9Z,12Z,15Z,18Z)-Tetracosahexaenoyl-CoA => (3R,6Z,9Z,12Z,15Z,18Z)-3-Hydroxytetracosapentaenoyl-CoA. Reaction R07951.
(7) (3R,6Z,9Z,12Z,15Z,18Z)-3-Hydroxytetracosapentaenoyl-CoA => (6Z,9Z,12Z,15Z,18Z)-3-Oxotetracosapentaenoyl-CoA. Reaction R07952.
(8) (6Z,9Z,12Z,15Z,18Z)-3-Oxotetracosapentaenoyl-CoA => (4Z,7Z,10Z,13Z,16Z)-Docosapentaenoyl-CoA. (4Z,7Z,10Z,13Z,16Z)-Docosapentaenoyl-CoA + Acetyl-CoA <=> CoA + (6Z,9Z,12Z,15Z,18Z)-3-Oxotetracosapentaenoyl-CoA (R07953, EC 2.3.1.176). Catalysed by sterol carrier protein 2: SCP2.

## CMP-Neu5Ac/Neu5Gc biosynthesis, animals, UDP-GlcNAc => CMP-Neu5Ac => CMP-Neu5Gc (module M00955, partly present)
(1) UDP-N-acetyl-alpha-D-glucosamine <=> N-Acetyl-D-mannosamine. UDP-N-acetyl-alpha-D-glucosamine + H2O <=> N-Acetyl-D-mannosamine + UDP (R00414, EC 3.2.1.183). Catalysed by bifunctional UDP-N-acetylglucosamine 2-epimerase / N-acetylmannosamine kinase: GNE (307188789).
(2) N-Acetyl-D-mannosamine <=> N-Acetyl-D-mannosamine 6-phosphate. ATP + N-Acetyl-D-mannosamine <=> ADP + N-Acetyl-D-mannosamine 6-phosphate (R02705, EC 2.7.1.60). Catalysed by bifunctional UDP-N-acetylglucosamine 2-epimerase / N-acetylmannosamine kinase: GNE.
(3) N-Acetyl-D-mannosamine 6-phosphate <=> N-Acetylneuraminate 9-phosphate. Reaction R04435.
(4) N-Acetylneuraminate 9-phosphate <=> N-Acetylneuraminate. Reaction R01805.
(5) N-Acetylneuraminate <=> CMP-N-acetylneuraminate. CTP + N-Acetylneuraminate <=> Diphosphate + CMP-N-acetylneuraminate (R01117, EC 2.7.7.43). Catalysed by N-acylneuraminate/3-deoxy-D-glycero-D-galacto-nononate cytidylyltransferase: CMAS (307194051).
(6) CMP-N-acetylneuraminate <=> CMP-N-glycoloylneuraminate. CMP-N-acetylneuraminate + 2 Ferrocytochrome b5 + Oxygen + 2 H+ <=> CMP-N-glycoloylneuraminate + 2 Ferricytochrome b5 + H2O (R01115, EC 1.14.18.2). Catalysed by CMP-N-acetylneuraminate monooxygenase: ACYUVP_017683 (307192410).

## Methionine degradation (module M00035, partly present)
(1) L-Methionine <=> S-Adenosyl-L-methionine. Orthophosphate + Diphosphate + S-Adenosyl-L-methionine <=> ATP + L-Methionine + H2O (R00177, EC 2.5.1.6). Catalysed by S-adenosylmethionine synthetase: MAT1A (307175203), MAT2B (307183687), MAT2A (307195873).
(2) S-Adenosyl-L-methionine <=> S-Adenosyl-L-homocysteine. S-Adenosyl-L-methionine + DNA cytosine <=> S-Adenosyl-L-homocysteine + 5-Methylcytosine in DNA (R04858, EC 2.1.1.37). Catalysed by DNA (cytosine-5)-methyltransferase 3: DNMT3A (307196588).
(3) S-Adenosyl-L-homocysteine <=> L-Homocysteine. Reaction R00192.
(4) L-Serine + L-Homocysteine <=> L-Cystathionine. L-Serine + L-Homocysteine <=> L-Cystathionine + H2O (R01290, EC 4.2.1.22). Catalysed by cystathionine beta-synthase: CBS (307187026).

## Tyrosine degradation, tyrosine => homogentisate (module M00044, partly present)
(1) L-Tyrosine <=> 3-(4-Hydroxyphenyl)pyruvate. L-Tyrosine + 2-Oxoglutarate <=> 3-(4-Hydroxyphenyl)pyruvate + L-Glutamate (R00734, EC 2.6.1.1, 2.6.1.5). Catalysed by tyrosine aminotransferase: TAT (307178765); aspartate aminotransferase, mitochondrial: GOT2 (307178256).
(2) 3-(4-Hydroxyphenyl)pyruvate <=> Homogentisate. Reaction R02521.
(3) Homogentisate <=> 4-Maleylacetoacetate. Reaction R02519.
(4) 4-Maleylacetoacetate <=> 4-Fumarylacetoacetate (R03181, EC 5.2.1.2). Catalysed by maleylacetoacetate isomerase: GSTZ1 (307182087).
(5) 4-Fumarylacetoacetate <=> Acetoacetate + Fumarate. Acetoacetate + Fumarate <=> 4-Fumarylacetoacetate + H2O (R01364, EC 3.7.1.2). Catalysed by fumarylacetoacetase: FAH (307183111).

## Malonate semialdehyde pathway, propanoyl-CoA => acetyl-CoA (module M00013, partly present)
(1) Propanoyl-CoA <=> Propenoyl-CoA. Propanoyl-CoA + Oxygen <=> Propenoyl-CoA + Hydrogen peroxide (R12356, EC 1.3.3.6). Catalysed by acyl-CoA oxidase: ACOX1, ACOX3.
(2) Propenoyl-CoA <=> 3-Hydroxypropionyl-CoA. 3-Hydroxypropionyl-CoA <=> Propenoyl-CoA + H2O (R03045, EC 4.2.1.17). Catalysed by enoyl-CoA hydratase: ECHS1; enoyl-CoA hydratase / 3-hydroxyacyl-CoA dehydrogenase / 3,2-trans-enoyl-CoA isomerase: EHHADH; enoyl-CoA hydratase / long-chain 3-hydroxyacyl-CoA dehydrogenase: HADHA.
(3) 3-Hydroxypropionyl-CoA <=> 3-Hydroxypropanoate. 3-Hydroxypropanoate + CoA <=> 3-Hydroxypropionyl-CoA + H2O (R03158, EC 3.1.2.4). Catalysed by 3-hydroxyisobutyryl-CoA hydrolase: HIBCH (307187432).
(4) 3-Hydroxypropanoate <=> 3-Oxopropanoate. Reaction R01608.
(5) 3-Oxopropanoate <=> Acetyl-CoA. Reaction R00705 or R00706.

## Glycine cleavage system (module M00621, partly present)
(1) Glycine + Lipoylprotein <=> [Protein]-S8-aminomethyldihydrolipoyllysine + CO2. Reaction R03425.
(2) [Protein]-S8-aminomethyldihydrolipoyllysine + Tetrahydrofolate <=> Dihydrolipoylprotein + 5,10-Methylenetetrahydrofolate + Ammonia (R04125, EC 2.1.2.10). Catalysed by glycine cleavage system T protein (aminomethyltransferase): AMT (307192327).
